Cardiolipin Biosynthesis CL(10:0/a-13:0/14:0/a-21:0) (SMP0179173, PW180865)

Organism: Homo sapiens
Category: Metabolite Pathway / Metabolic

Description:
Cardiolipin (CL) is an important component of the inner mitochondrial membrane where it constitutes about 20% of the total lipid composition. It is essential for the optimal function of numerous enzymes that are involved in mitochondrial energy metabolism (Wikipedia). Cardiolipin biosynthesis occurs mainly in the mitochondria, but there also exists an alternative synthesis route for CDP-diacylglycerol that takes place in the endoplasmic reticulum. This second route may supplement this pathway. All membrane-localized enzymes are coloured dark green in the image. First, dihydroxyacetone phosphate (or glycerone phosphate) from glycolysis is used by the cytosolic enzyme glycerol-3-phosphate dehydrogenase [NAD(+)] to synthesize sn-glycerol 3-phosphate. Second, the mitochondrial outer membrane enzyme glycerol-3-phosphate acyltransferase esterifies an acyl-group to the sn-1 position of sn-glycerol 3-phosphate to form 1-acyl-sn-glycerol 3-phosphate (lysophosphatidic acid or LPA). Third, the enzyme 1-acyl-sn-glycerol-3-phosphate acyltransferase converts LPA into phosphatidic acid (PA or 1,2-diacyl-sn-glycerol 3-phosphate) by esterifying an acyl-group to the sn-2 position of the glycerol backbone. PA is then transferred to the inner mitochondrial membrane to continue cardiolipin synthesis. Fourth, magnesium-dependent phosphatidate cytidylyltransferase catalyzes the conversion of PA into CDP-diacylglycerol. Fifth, CDP-diacylglycerol--glycerol-3-phosphate 3-phosphatidyltransferase synthesizes phosphatidylglycerophosphate (PGP). Sixth, phosphatidylglycerophosphatase and protein-tyrosine phosphatase dephosphorylates PGP to form phosphatidylglycerol (PG). Last, cardiolipin synthase catalyzes the synthesis of cardiolipin by transferring a phosphatidyl group from a second CDP-diacylglycerol to PG. It requires a divalent metal cation cofactor.

Reactions among these elements:
1. Dihydroxyacetone phosphate + NADH => Glycerol 3-phosphate + NAD; enzyme: Glycerol-3-phosphate dehydrogenase [NAD(+)], cytoplasmic (GPD1)
2. Decanoyl-CoA + Glycerol 3-phosphate => Coenzyme A + LysoPA(10:0/0:0); enzyme: Glycerol-3-phosphate acyltransferase (GPAM), glycerol-3-phosphate acyltransferase
3. LysoPA(10:0/0:0) + Anteisotridecanoyl-CoA => Coenzyme A + PA(10:0/a-13:0); enzyme: 1-Acyl-sn-glycerol-3-phosphate acyltransferase epsilon

Proteins:
Glycerol-3-phosphate dehydrogenase [NAD(+)], cytoplasmic (GPD1, P21695); 1-Acyl-sn-glycerol-3-phosphate acyltransferase epsilon (AGPAT5, Q9NUQ2); Phosphatidate cytidylyltransferase 2 (CDS2, O95674); CDP-diacylglycerol--glycerol-3-phosphate 3-phosphatidyltransferase, mitochondrial (PGS1, Q32NB8); Phosphatidylglycerophosphatase and protein-tyrosine phosphatase 1 (PTPMT1, Q8WUK0); Cardiolipin synthase (CRLS1, Q9UJA2); Glycerol-3-phosphate acyltransferase

Genes in the diagram:
GPAM

Metabolites:
Anteisotridecanoyl-CoA; Coenzyme A; Cytidine monophosphate; Cytidine triphosphate; Decanoyl-CoA; Dihydroxyacetone phosphate; Glycerol 3-phosphate; Hydrogen Ion; LysoPA(10:0/0:0); NAD; NADH; PA(10:0/a-13:0); PG(16:0/16:0); Phosphate; Pyrophosphate; Water

References:
PMID 16678169, PMID 21173190, PMID 22409430, PMID 16460752, PMID 24549054, PMID 7772607, PMID 14702039, PMID 17974005